A KEGG organism pathway
Organism: Paenibacillus sp. URB8-2 (Prokaryotes > Bacteria > Bacilli > Paenibacillus)
Genes are placed on KEGG's reference pathway by orthology. The organism may not use every step.
Only part of this genome's gene assignments is listed here.

Reaction sequence 1
(1) D-Ribulose 5-phosphate + Formaldehyde <=> D-arabino-Hex-3-ulose 6-phosphate (R05338, EC 4.1.2.43). Catalysed by 3-hexulose-6-phosphate synthase: PUR_03070, hxlA (PUR_49660).
(2) D-arabino-Hex-3-ulose 6-phosphate <=> D-Fructose 6-phosphate (R05339, EC 5.3.1.27). Catalysed by 6-phospho-3-hexuloisomerase: PUR_49650.
(3) D-Fructose 6-phosphate => D-Fructose 1,6-bisphosphate. ATP + D-Fructose 6-phosphate <=> ADP + D-Fructose 1,6-bisphosphate (R00756, EC 2.7.1.11). Catalysed by 6-phosphofructokinase 1: pfkA (PUR_21270); 6-phosphofructokinase 2: PUR_20460.
(4) D-Fructose 1,6-bisphosphate <=> D-Glyceraldehyde 3-phosphate. D-Fructose 1,6-bisphosphate <=> Glycerone phosphate + D-Glyceraldehyde 3-phosphate (R01068, EC 4.1.2.13). Catalysed by fructose-bisphosphate aldolase, class II: PUR_01110.

Reaction sequence 2
(1) 3-Phospho-D-glycerate => 3-Phosphonooxypyruvate. 3-Phospho-D-glycerate + NAD+ <=> 3-Phosphonooxypyruvate + NADH + H+ (R01513, EC 1.1.1.95). Catalysed by D-3-phosphoglycerate dehydrogenase / 2-oxoglutarate reductase: serA (PUR_33780), PUR_41310.
(2) 3-Phosphonooxypyruvate => O-Phospho-L-serine. O-Phospho-L-serine + 2-Oxoglutarate <=> 3-Phosphonooxypyruvate + L-Glutamate (R04173, EC 2.6.1.52). Catalysed by phosphoserine aminotransferase: serC (PUR_18230).
(3) O-Phospho-L-serine => L-Serine. O-Phospho-L-serine + H2O <=> L-Serine + Orthophosphate (R00582, EC 3.1.3.3). Catalysed by phosphoserine phosphatase: ysaA (PUR_29530).

Further reactions
Glycine => L-Serine. 5,10-Methylenetetrahydrofolate + Glycine + H2O <=> Tetrahydrofolate + L-Serine (R00945, EC 2.1.2.1). Catalysed by glycine hydroxymethyltransferase: glyA (PUR_48180).
2-Phospho-D-glycerate <=> Phosphoenolpyruvate. 2-Phospho-D-glycerate <=> Phosphoenolpyruvate + H2O (R00658, EC 4.2.1.11). Catalysed by enolase 1/2/3: eno (PUR_01640).
Phosphoenolpyruvate => Oxaloacetate. Orthophosphate + Oxaloacetate <=> H2O + Phosphoenolpyruvate + CO2 (R00345, EC 4.1.1.31). Catalysed by phosphoenolpyruvate carboxylase: ppc (PUR_45790).
Oxaloacetate => (S)-Malate. (S)-Malate + NAD+ <=> Oxaloacetate + NADH + H+ (R00342, EC 1.1.1.37). Catalysed by malate dehydrogenase: mdh (PUR_19160).
Acetate <=> Acetyl phosphate. ATP + Acetate <=> ADP + Acetyl phosphate (R00315, EC 2.7.2.1). Catalysed by acetate kinase: PUR_32980.
Acetate <=> Acetyl-CoA. ATP + Acetate + CoA <=> AMP + Diphosphate + Acetyl-CoA (R00235, EC 6.2.1.1). Catalysed by acetyl-CoA synthetase: acsA_1 (PUR_08310), acsA_2 (PUR_23650).
(2R)-3-Sulfolactate => 3-Sulfopyruvate. (2R)-3-Sulfolactate + NAD+ <=> 3-Sulfopyruvate + NADH + H+ (R07136, EC 1.1.1.37). Catalysed by malate dehydrogenase: mdh.
D-Fructose 1,6-bisphosphate => D-Fructose 6-phosphate. D-Fructose 1,6-bisphosphate + H2O <=> D-Fructose 6-phosphate + Orthophosphate (R00762, EC 3.1.3.11). Catalysed by fructose-1,6-bisphosphatase II: fbp (PUR_11260).
L-Serine => 5,10-Methylenetetrahydromethanopterin. L-Serine + 5,6,7,8-Tetrahydromethanopterin <=> 5,10-Methylenetetrahydromethanopterin + Glycine + H2O (R09099, EC 2.1.2.1). Catalysed by glycine hydroxymethyltransferase: glyA.
2-Phospho-D-glycerate <=> 3-Phospho-D-glycerate (R01518, EC 5.4.2.11, 5.4.2.12). Catalysed by 2,3-bisphosphoglycerate-dependent phosphoglycerate mutase: pgm_1 (PUR_11730), gpmA (PUR_41210), pgm_2 (PUR_41860); 2,3-bisphosphoglycerate-independent phosphoglycerate mutase: gpmI (PUR_01630); 2,3-bisphosphoglycerate-dependent phosphoglycerate mutase: cobC (PUR_19880).
Formate => CO2. Formate + NAD+ <=> H+ + CO2 + NADH (R00519, EC 1.17.1.9). Catalysed by formate dehydrogenase subunit gamma: PUR_43570.
CO2 => Formate. CO2 + Hydrogen <=> Formate (R12754, EC 1.17.98.5). Catalysed by formate dehydrogenase (hydrogenase) / hydrogen-dependent carbon dioxide reductase: fdhF (PUR_26090); iron hydrogenase HydA2: hydA (PUR_26110); FeS-containing electron transfer protein: hydN2 (PUR_26100), hydN1 (PUR_26120).
Acetyl-CoA => Pyruvate. 2 Reduced ferredoxin + Acetyl-CoA + CO2 + 2 H+ <=> 2 Oxidized ferredoxin + Pyruvate + CoA (R01196, EC 1.2.7.1). Catalysed by pyruvate ferredoxin oxidoreductase alpha subunit: PUR_25390; pyruvate ferredoxin oxidoreductase beta subunit: PUR_25400; pyruvate ferredoxin oxidoreductase gamma subunit: PUR_25370.
S-(Hydroxymethyl)glutathione => S-Formylglutathione. S-(Hydroxymethyl)glutathione + NAD+ <=> S-Formylglutathione + NADH + H+ (R06983, EC 1.1.1.284). Catalysed by S-(hydroxymethyl)glutathione dehydrogenase / alcohol dehydrogenase: adhB (PUR_11870).

Name of this pathway: Methane metabolism - Paenibacillus sp. URB8-2
KEGG pathway paub00680
Class: Metabolism > Energy metabolism

Methane is metabolized principally by methanotrophs and methanogens in the global carbon cycle. Methanotrophs consume methane as the only source of carbon, while methanogens produce methane as a metabolic byproduct. Methylotrophs, which are microorganisms that can obtain energy for growth by oxidizing one-carbon compounds, such as methanol and methane, are situated between methanotrophs and methanogens. Methanogens can obtain energy for growth by converting a limited number of substrates to methane under anaerobic conditions. Three types of methanogenic pathways are known: CO2 to methane, methanol to methane, and acetate to methane. Methanogens use 2-mercaptoethanesulfonate (CoM; coenzyme M) as the terminal methyl carrier in methanogenesis and have four enzymes for CoM biosynthesis. Coenzyme B-Coenzyme M heterodisulfide reductase (Hdr), requiring for the final reaction steps of methanogenic pathway, is divided into two types: cytoplasmic HdrABC in most methanogens and membrane-bound HdrED in Methanosarcina species. In methanotrophs and methyltrophs methane is oxidized to form formaldehyde, which is at the diverging point for further oxidation to CO2 for energy source and assimilation for biosynthesis. There are three pathways that convert formaldehyde to C2 or C3 compounds: serine pathway, ribulose monophosphate pathway, and xylulose monophosphate pathway. The first two pathways are found in prokaryotes and the third is found in yeast. As a special case of methylotrophs, various amines can be used as carbon sources in trimethylamine metabolism.

Modules complete in this genome
Serine biosynthesis, glycerate-3P => serine (M00020)
Formaldehyde assimilation, ribulose monophosphate pathway (M00345)
